MetaCyc:L-lysine biosynthesis VI in Arabidopsis thaliana
Subsystem of Model Exported from COBRA Toolbox (emilpaulitz/PCM), a genome-scale metabolic model of Arabidopsis thaliana. It holds 16 reactions and 11 genes.

- Adenosine 5-triphosphate + Aspartate + 82.9196 prot_Q9SA18 → Adenosine 5-diphosphate + Aspartyl-4-phosphate in the chloroplast. ATP:L-aspartate 4-phosphotransferase (EC 2.7.2.4), encoded by AK-HSDH I [At1g31230].
- Nicotinamide adenine dinucleotide phosphate - reduced + H+, proton + Aspartyl-4-phosphate + 0.306794 prot_standard → Nicotinamide adenine dinucleotide phosphate + Orthophosphate + Aspartate 4-semialdehyde in the chloroplast. L-Aspartate-4-semialdehyde:NADP+ oxidoreductase (phosphorylating) (reversible) (EC 1.2.1.11), no gene assigned.
- Pyruvate + Aspartate 4-semialdehyde + 0.0240693 prot_Q9FVC8 → H2O, water + H+, proton + (2S,4S)-4-Hydroxy-2,3,4,5-tetrahydrodipicolinate in the chloroplast. Tetrahydrodipicolinate synthase (EC 4.3.3.7), encoded by DHDPS2 [At2g45440].
- H2O, water + Glutamate + H+, proton + 2,3,4,5-Tetrahydrodipicolinate + 0.736784 prot_Q93ZN9 → alpha-Ketoglutarate, 2-Oxoglutarate + Diaminopimelate in the chloroplast. DAP aminotransferase (EC 2.6.1.83), encoded by AGD2 [At4g33680].
- alpha-Ketoglutarate, 2-Oxoglutarate + Diaminopimelate + 0.736784 prot_Q93ZN9 → H2O, water + Glutamate + H+, proton + 2,3,4,5-Tetrahydrodipicolinate in the chloroplast. LL-2,6-diaminoheptanedioate:2-oxoglutarate aminotransferase (EC 2.6.1.83), encoded by AGD2 [At4g33680].
- H2O, water + Glutamate + H+, proton + 2,3,4,5-Tetrahydrodipicolinate + 0.736784 prot_Q93ZN9 → alpha-Ketoglutarate, 2-Oxoglutarate + Diaminopimelate in the chloroplast. LL-2,6-diaminoheptanedioate:2-oxoglutarate aminotransferase (reversible) (EC 2.6.1.83), encoded by AGD2 [At4g33680].
- Diaminopimelate + 0.0846007 prot_Q9LFG2 → meso-Diaminopimelate in the chloroplast. LL-2,6-Diaminoheptanedioate 2-epimerase (EC 5.1.1.7), encoded by AT3G53580 [At3g53580].
- H+, proton + meso-Diaminopimelate + 0.950603 prot_Q949X7 → CO2, carbon dioxide + Lysine in the chloroplast. DAP decarboxylase (EC 4.1.1.20), encoded by AT3G14390 [At3g14390].
- H+, proton + meso-Diaminopimelate + 0.961377 prot_Q94A94 → CO2, carbon dioxide + Lysine in the chloroplast. DAP decarboxylase (EC 4.1.1.20), encoded by AT5G11880 [At5g11880].
- meso-Diaminopimelate + 0.0846007 prot_Q9LFG2 → Diaminopimelate in the chloroplast. LL-2,6-Diaminoheptanedioate 2-epimerase (reversible) (EC 5.1.1.7), encoded by AT3G53580 [At3g53580].
- Pyruvate + Aspartate 4-semialdehyde + 0.0242652 prot_Q9LZX6 → H2O, water + H+, proton + (2S,4S)-4-Hydroxy-2,3,4,5-tetrahydrodipicolinate in the chloroplast. Tetrahydrodipicolinate synthase (EC 4.3.3.7), encoded by DHDPS1 [At3g60880].
- Nicotinamide adenine dinucleotide phosphate + Orthophosphate + Aspartate 4-semialdehyde + 0.306794 prot_standard → Nicotinamide adenine dinucleotide phosphate - reduced + H+, proton + Aspartyl-4-phosphate in the chloroplast. L-Aspartate-4-semialdehyde:NADP+ oxidoreductase (phosphorylating) (EC 1.2.1.11), no gene assigned.
- Adenosine 5-triphosphate + Aspartate + 51.0644 prot_Q9S702 → Adenosine 5-diphosphate + Aspartyl-4-phosphate in the chloroplast. ATP:L-aspartate 4-phosphotransferase (EC 2.7.2.4), encoded by AK3 [At3g02020].
- Adenosine 5-triphosphate + Aspartate + 83.6253 prot_O81852 → Adenosine 5-diphosphate + Aspartyl-4-phosphate in the chloroplast. ATP:L-aspartate 4-phosphotransferase (EC 2.7.2.4), encoded by AK-HSDH II [At4g19710].
- Adenosine 5-triphosphate + Aspartate + 51.967 prot_Q9LYU8 → Adenosine 5-diphosphate + Aspartyl-4-phosphate in the chloroplast. ATP:L-aspartate 4-phosphotransferase (EC 2.7.2.4), encoded by AK-LYS1 [At5g13280].
- Adenosine 5-triphosphate + Aspartate + 49.7206 prot_O23653 → Adenosine 5-diphosphate + Aspartyl-4-phosphate in the chloroplast. ATP:L-aspartate 4-phosphotransferase (EC 2.7.2.4), encoded by CARAB-AK-LYS [At5g14060].